2702.434 (emmamglass/bacterialvaginosis_interactions): Carbon fixation in photosynthetic organisms
Organism: Gardnerella vaginalis
3 reactions and 4 genes.
The model file names no subsystems; reactions are grouped by the subsystem or pathway that their identifiers have in BiGG, VMH, KEGG or MetaCyc, so a group may be only a fragment of its pathway.
Gene identifiers with a prefix, such as gvg:HMPREF0421_20576, appear to be sequence matches in KEGG and can belong to other species.

1. D-fructose-6-phosphate D-erythrose-4-phosphate-lyase (adding phosphate, acetyl-phosphate-forming) (rxn15060_c), EC 4.1.2.22
   6-O-phosphonato-beta-D-fructofuranose + Phosphate → H2O + Acetylphosphate + D-Erythrose4-phosphate  (cytosol)
   Genes: gvg:HMPREF0421_20576

2. Sedoheptulose 1,7-Bisphosphate D-Glyceraldehyde-3-Phosphate-Lyase (rxn31868_c), EC 4.1.2.-, 4.1.2.13
   Glycerone-phosphate + D-Erythrose4-phosphate ⇌ Sedoheptulose 1,7-bisphosphate  (cytosol)
   Genes: gvh:HMPREF9231_1338

3. Transketolase, Putative (rxn31366_c), EC 2.2.1.1
   D-fructose-6-phosphate + Glyceraldehyde3-phosphate ⇌ D-Xylulose5-phosphate + D-Erythrose4-phosphate  (cytosol)
   Genes: gvg:HMPREF0421_20791 or apv:Apar_0129